De Novo Triacylglycerol Biosynthesis TG(18:3(6Z,9Z,12Z)/20:3(8Z,11Z,14Z)/18:3(6Z,9Z,12Z)) (SMP0159589)

Organism: Bos taurus
Category: Metabolite Pathway / Metabolic
Propagated by homology from SMP0033342

Summary:
A triglyceride (TG, triacylglycerol, TAG, or triacylglyceride) is an ester derived from glycerol and three fatty acids. Triglycerides are the main constituents of body fat in humans and other animals, as well as vegetable fat. They are also present in the blood to enable the bidirectional transference of adipose fat and blood glucose from the liver, and are a major component of human skin oils. (Wikipedia) De novo biosynthesis of triglycerides is also known as the phosphatidic acid pathway, and it is mainly associated with the liver and adipose tissue. All membrane-localized enzymes are coloured dark green in the image. First, dihydroxyacetone phosphate (or glycerone phosphate) from glycolysis is used by the cytosolic enzyme glycerol-3-phosphate dehydrogenase [NAD(+)] to synthesize sn-glycerol 3-phosphate. Second, the mitochondrial outer membrane enzyme glycerol-3-phosphate acyltransferase esterifies an acyl-group to the sn-1 position of sn-glycerol 3-phosphate to form 1-acyl-sn-glycerol 3-phosphate (lysophosphatidic acid or LPA). The next three steps are localized to the endoplasmic reticulum membrane. The enzyme 1-acyl-sn-glycerol-3-phosphate acyltransferase converts LPA into phosphatidic acid (1,2-diacyl-sn-glycerol 3-phosphate) by esterifying an acyl-group to the sn-2 position of the glycerol backbone. Next, magnesium-dependent phosphatidate phosphatase catalyzes the conversion of phosphatidic acid into diacylglycerol. Last, the enzyme diacylglycerol O-acyltransferase synthesizes triacylglycerol from diacylglycerol and a fatty acyl-CoA.

Reactions among these elements:
1. Dihydroxyacetone phosphate + NADH => Glycerol 3-phosphate + NAD; catalyst: Glycerol-3-phosphate dehydrogenase [NAD(+)], cytoplasmic (GPD1)
2. γ-Linolenoyl-CoA + Glycerol 3-phosphate => Coenzyme A + LysoPA(18:3(6Z,9Z,12Z)/0:0); catalyst: Glycerol-3-phosphate acyltransferase (GNPAT)
3. LysoPA(18:3(6Z,9Z,12Z)/0:0) + Dihomo-γ-Linolenoyl-CoA => Coenzyme A + PA(18:3(6Z,9Z,12Z)/20:3(8Z,11Z,14Z)); catalyst: 1-Acyl-sn-glycerol-3-phosphate acyltransferase (AGPAT1)
4. PA(18:3(6Z,9Z,12Z)/20:3(8Z,11Z,14Z)) + Water => DG(18:3(6Z,9Z,12Z)/20:3(8Z,11Z,14Z)/0:0) + Phosphate; catalyst: Phosphatidate phosphatase
5. DG(18:3(6Z,9Z,12Z)/20:3(8Z,11Z,14Z)/0:0) + γ-Linolenoyl-CoA => TG(18:3(6Z,9Z,12Z)/20:3(8Z,11Z,14Z)/18:3(6Z,9Z,12Z)) + Coenzyme A; catalyst: Diacylglycerol O-acyltransferase

Proteins:
Glycerol-3-phosphate dehydrogenase [NAD(+)], cytoplasmic (GPD1, Q5EA88)

Metabolites:
Coenzyme A; DG(18:3(6Z,9Z,12Z)/20:3(8Z,11Z,14Z)/0:0); Dihomo-γ-Linolenoyl-CoA; Dihydroxyacetone phosphate; Glycerol 3-phosphate; Hydrogen Ion; LysoPA(18:3(6Z,9Z,12Z)/0:0); NAD; NADH; PA(18:3(6Z,9Z,12Z)/20:3(8Z,11Z,14Z)); Phosphate; TG(18:3(6Z,9Z,12Z)/20:3(8Z,11Z,14Z)/18:3(6Z,9Z,12Z)); Water; γ-Linolenoyl-CoA

References:
PMID 16305752, PMID 16276094, PMID 11860120, PMID 19393038, PMID 11827942, PMID 12077321